Vitamin B6 metabolism in Escherichia coli EC4196
Subsystem of AGORA2 Escherichia coli EC4196, a genome-scale metabolic model of Escherichia coli EC4196, version 2.01. It holds 15 reactions and 21 genes.

reaction | equation | compartment | EC | gene rule | PMID
Erythrose 4-phosphate dehydrogenase | D-Erythrose 4-phosphate + H2O + NAD+ <-> 4-Phospho-D-erythronate + 2 H+ + NADH | cytosol | 1.2.1.72 | (ECEC4196_RS16830 or ECEC4196_RS14865) or (WP_000218480.1 or ECEC4196_RS07910) | -
Erythronate 4-phosphate (4per) dehydrogenase | 4-Phospho-D-erythronate + NAD+ <-> H+ + NADH + 2-Oxo-3-hydroxy-4-phosphobutanoate | cytosol | 1.1.1.290 | 1005524.3.2923_3.peg | -
O-Phospho-4-hydroxy-L-threonine:2-oxoglutarate aminotransferase | L-glutamate + 2-Oxo-3-hydroxy-4-phosphobutanoate <-> 2-Oxoglutarate + O-Phospho-4-hydroxy-L-threonine | cytosol | 2.6.1.52 | 1005524.3.2698.peg | -
4-Hydroxy-L-threonine synthase | H2O + O-Phospho-4-hydroxy-L-threonine -> 4-Hydroxy-L-threonine + phosphate | cytosol | 4.2.3.1 | ECEC4196_RS00400 or WP_000781063.1 | -
NAD-dependent threonine 4-phosphate dehydrogenase | NAD+ + O-Phospho-4-hydroxy-L-threonine <-> 2-Amino-3-oxo-4-phosphonooxybutyrate + H+ + NADH | cytosol | 1.1.1.262 | 1005524.3.50_6.peg | -
4-hydroxythreonine-4-phosphate dehydrogenase | 2-Amino-3-oxo-4-phosphonooxybutyrate + H+ -> 3-Amino-2-oxopropyl phosphate + CO2 | cytosol | 1.1.1.262 | WP_000241259.1 or ECEC4196_RS25270 | -
pyridoxine 5-phosphate synthase | 3-Amino-2-oxopropyl phosphate + 1-deoxy-D-xylulose 5-phosphate -> 2 H2O + H+ + Pyridoxine 5-phosphate + phosphate | cytosol | 2.6.99.2 | 1005524.3.3225.peg | -
Pyridoxine 5-Phosphate Oxidase | O2 + Pyridoxine 5-phosphate -> Hydrogen peroxide + Pyridoxal 5-phosphate | cytosol | 1.4.3.5 | 1005524.3.1980.peg | -
Pyridoxal 5-Phosphate Phosphatase | H2O + Pyridoxal 5-phosphate -> phosphate + Pyridoxal | cytosol | 3.1.3.74 | 1005524.3.786_16.peg | -
Pyridoxal Kinase | ATP + Pyridoxal -> ADP + H+ + Pyridoxal 5-phosphate | cytosol | 2.7.1.35 | 1005524.3.1978_11.peg or 1005524.3.3079_11.peg | -
pyridoxine 5-phosphate oxidase (anaerboic | NAD+ + Pyridoxine 5-phosphate -> H+ + NADH + Pyridoxal 5-phosphate | cytosol | 1.4.3.5 | - | -
4-(phosphonooxy)threonine:NAD oxidoreductase | NAD+ + O-Phospho-4-hydroxy-L-threonine <-> 3-Amino-2-oxopropyl phosphate + CO2 + NADH | cytosol | - | ECEC4196_RS25270 or WP_000241259.1 | -
Pyridoxamine Kinase | ATP + Pyridoxamine -> ADP + H+ + Pyridoxamine 5-phosphate | cytosol | 2.7.1.35 | (ECEC4196_RS10295 or ECEC4196_RS15580) or (WP_000241671.1 or ECEC4196_RS00405) | -
Pyridoxamine 5-Phosphate Oxidase | H2O + O2 + Pyridoxamine 5-phosphate -> Hydrogen peroxide + Ammonium + Pyridoxal 5-phosphate | cytosol | 1.4.3.5 | ECEC4196_RS15570 | -
Pyridoxine Kinase | ATP + Pyridoxine -> ADP + H+ + Pyridoxine 5-phosphate | cytosol | 2.7.1.35 | (ECEC4196_RS10295 or ECEC4196_RS15580) or (WP_000241671.1 or ECEC4196_RS00405) | -